# Galactose metabolism - Cutibacterium acnes C1
KEGG pathway pacc00052
Organism: Cutibacterium acnes C1 (Prokaryotes > Bacteria > Actinomycetota > Cutibacterium)
The steps and any description are KEGG's general ones. This genome's genes are matched to them by orthology.
Class: Metabolism > Carbohydrate metabolism

Galactose degradation, Leloir pathway, galactose => alpha-D-glucose-1P (module M00632, partly present)
(1) D-Galactose <=> alpha-D-Galactose (R10619, EC 5.1.3.3). Catalysed by aldose 1-epimerase: PAC1_05330.
(2) alpha-D-Galactose => alpha-D-Galactose 1-phosphate. ATP + alpha-D-Galactose <=> ADP + alpha-D-Galactose 1-phosphate (R01092, EC 2.7.1.6). Catalysed by galactokinase: PAC1_11160, PAC1_11665.
(3) alpha-D-Galactose 1-phosphate + UDP-glucose <=> UDP-alpha-D-galactose + D-Glucose 1-phosphate. Reaction R00955. No gene is listed for this step.
(4) UDP-alpha-D-galactose <=> UDP-glucose. UDP-glucose <=> UDP-alpha-D-galactose (R00291, EC 5.1.3.2). Catalysed by UDP-glucose 4-epimerase: PAC1_00335.

Further reactions
- D-Tagatose 6-phosphate <=> D-Tagatose 1,6-bisphosphate. D-Tagatose 6-phosphate + ATP <=> D-Tagatose 1,6-bisphosphate + ADP (R03236, EC 2.7.1.11). Catalysed by 6-phosphofructokinase 1: PAC1_11555; 6-phosphofructokinase 2: PAC1_00775; ATP-dependent phosphofructokinase / diphosphate-dependent phosphofructokinase: PAC1_00465.
- D-Tagatose 6-phosphate <=> D-Tagatose 1,6-bisphosphate. CTP + D-Tagatose 6-phosphate <=> CDP + D-Tagatose 1,6-bisphosphate (R03237, EC 2.7.1.11). Catalysed by 6-phosphofructokinase 1: PAC1_11555; 6-phosphofructokinase 2: PAC1_00775.
- D-Tagatose 6-phosphate <=> D-Tagatose 1,6-bisphosphate. UTP + D-Tagatose 6-phosphate <=> UDP + D-Tagatose 1,6-bisphosphate (R03238, EC 2.7.1.11). Catalysed by 6-phosphofructokinase 1: PAC1_11555; 6-phosphofructokinase 2: PAC1_00775.
- D-Tagatose 6-phosphate <=> D-Tagatose 1,6-bisphosphate. ITP + D-Tagatose 6-phosphate <=> IDP + D-Tagatose 1,6-bisphosphate (R03239, EC 2.7.1.11). Catalysed by 6-phosphofructokinase 1: PAC1_11555; 6-phosphofructokinase 2: PAC1_00775.
- Galactitol => Galactitol 1-phosphate. Galactitol + Protein N(pi)-phospho-L-histidine <=> Galactitol 1-phosphate + Protein histidine (R05570, EC 2.7.1.200). Catalysed by galactitol PTS system EIIA component: PAC1_00105, PAC1_01870; galactitol PTS system EIIB component: PAC1_00115, PAC1_01830, PAC1_01875; galactitol PTS system EIIC component: PAC1_00110.
- Lactose => alpha-D-Glucose + D-Galactose. Lactose + H2O <=> alpha-D-Glucose + D-Galactose (R01678, EC 3.2.1.23). Catalysed by beta-galactosidase: PAC1_08745.
- alpha-D-Glucose <=> alpha-D-Glucose 6-phosphate. ATP + alpha-D-Glucose <=> ADP + alpha-D-Glucose 6-phosphate (R01786, EC 2.7.1.2). Catalysed by glucokinase: PAC1_03755.
- Galactan => D-Galactose. Galactan + H2O <=> D-Galactose + Galactan (R01105, EC 3.2.1.23). Catalysed by beta-galactosidase: PAC1_08745.
- Sucrose => D-Glucose + D-Fructose. Sucrose + H2O <=> D-Fructose + D-Glucose (R00801, EC 3.2.1.20). Catalysed by alpha-glucosidase: PAC1_08390, PAC1_11915.
- D-Glucose 1-phosphate <=> UDP-glucose. UTP + D-Glucose 1-phosphate <=> Diphosphate + UDP-glucose (R00289, EC 2.7.7.9). Catalysed by UTP--glucose-1-phosphate uridylyltransferase: PAC1_02510.
- D-Glucose 1-phosphate <=> alpha-D-Glucose 6-phosphate (R00959, EC 5.4.2.2). Catalysed by phosphoglucomutase: PAC1_05790.
